A KEGG organism pathway
Organism: Chlamydia psittaci Mat116 (Prokaryotes > Bacteria > Chlamydiota > Chlamydia)
Projected from a reference pathway through KEGG orthologs, so not all of it need apply to this organism.

[Reactions]
  L-Aspartate => 4-Phospho-L-aspartate. ATP + L-Aspartate <=> ADP + 4-Phospho-L-aspartate (R00480, EC 2.7.2.4). Catalysed by aspartate kinase: AO9_03645.
  Pyruvate + L-Aspartate 4-semialdehyde => (2S,4S)-4-Hydroxy-2,3,4,5-tetrahydrodipicolinate. L-Aspartate 4-semialdehyde + Pyruvate <=> (2S,4S)-4-Hydroxy-2,3,4,5-tetrahydrodipicolinate + H2O (R10147, EC 4.3.3.7). Catalysed by 4-hydroxy-tetrahydrodipicolinate synthase: AO9_03640.
  (2S,4S)-4-Hydroxy-2,3,4,5-tetrahydrodipicolinate => 2,3,4,5-Tetrahydrodipicolinate. 2,3,4,5-Tetrahydrodipicolinate + NAD+ + H2O <=> (2S,4S)-4-Hydroxy-2,3,4,5-tetrahydrodipicolinate + NADH + H+ (R04198, EC 1.17.1.8). Catalysed by 4-hydroxy-tetrahydrodipicolinate reductase: AO9_03655.
  (2S,4S)-4-Hydroxy-2,3,4,5-tetrahydrodipicolinate => 2,3,4,5-Tetrahydrodipicolinate. 2,3,4,5-Tetrahydrodipicolinate + NADP+ + H2O <=> (2S,4S)-4-Hydroxy-2,3,4,5-tetrahydrodipicolinate + NADPH + H+ (R04199, EC 1.17.1.8). Catalysed by 4-hydroxy-tetrahydrodipicolinate reductase: AO9_03655.

[Other genes on the map]
  AO9_03650: aspartate-semialdehyde dehydrogenase [K00133; EC 1.2.1.11]

The pathway described above: Monobactam biosynthesis - Chlamydia psittaci Mat116
KEGG pathway cpsa00261
Class: Metabolism > Biosynthesis of other secondary metabolites
